Cardiolipin Biosynthesis CL(18:4(6Z,9Z,12Z,15Z)/18:2(9Z,12Z)/20:4(5Z,8Z,11Z,14Z)/20:3(11Z,14Z,17Z)) (SMP0219960)

Organism: Homo sapiens
Category: Metabolite Pathway / Metabolic

Summary
Cardiolipin (CL) is an important component of the inner mitochondrial membrane where it constitutes about 20% of the total lipid composition. It is essential for the optimal function of numerous enzymes that are involved in mitochondrial energy metabolism (Wikipedia). Cardiolipin biosynthesis occurs mainly in the mitochondria, but there also exists an alternative synthesis route for CDP-diacylglycerol that takes place in the endoplasmic reticulum. This second route may supplement this pathway. All membrane-localized enzymes are coloured dark green in the image. First, dihydroxyacetone phosphate (or glycerone phosphate) from glycolysis is used by the cytosolic enzyme glycerol-3-phosphate dehydrogenase [NAD(+)] to synthesize sn-glycerol 3-phosphate. Second, the mitochondrial outer membrane enzyme glycerol-3-phosphate acyltransferase esterifies an acyl-group to the sn-1 position of sn-glycerol 3-phosphate to form 1-acyl-sn-glycerol 3-phosphate (lysophosphatidic acid or LPA). Third, the enzyme 1-acyl-sn-glycerol-3-phosphate acyltransferase converts LPA into phosphatidic acid (PA or 1,2-diacyl-sn-glycerol 3-phosphate) by esterifying an acyl-group to the sn-2 position of the glycerol backbone. PA is then transferred to the inner mitochondrial membrane to continue cardiolipin synthesis. Fourth, magnesium-dependent phosphatidate cytidylyltransferase catalyzes the conversion of PA into CDP-diacylglycerol. Fifth, CDP-diacylglycerol--glycerol-3-phosphate 3-phosphatidyltransferase synthesizes phosphatidylglycerophosphate (PGP). Sixth, phosphatidylglycerophosphatase and protein-tyrosine phosphatase dephosphorylates PGP to form phosphatidylglycerol (PG). Last, cardiolipin synthase catalyzes the synthesis of cardiolipin by transferring a phosphatidyl group from a second CDP-diacylglycerol to PG. It requires a divalent metal cation cofactor.

Reactions among these elements
1. Dihydroxyacetone phosphate + NADH => Glycerol 3-phosphate + NAD; enzyme: Glycerol-3-phosphate dehydrogenase [NAD(+)], cytoplasmic (GPD1)
2. Stearidonoyl-CoA + Glycerol 3-phosphate => Coenzyme A + LysoPA(18:4(6Z,9Z,12Z,15Z)/0:0); enzyme: Glycerol-3-phosphate acyltransferase (GPAM)

Proteins
Glycerol-3-phosphate dehydrogenase [NAD(+)], cytoplasmic (GPD1, P21695); 1-Acyl-sn-glycerol-3-phosphate acyltransferase epsilon (AGPAT5, Q9NUQ2); Phosphatidate cytidylyltransferase 2 (CDS2, O95674); CDP-diacylglycerol--glycerol-3-phosphate 3-phosphatidyltransferase, mitochondrial (PGS1, Q32NB8); Phosphatidylglycerophosphatase and protein-tyrosine phosphatase 1 (PTPMT1, Q8WUK0); Cardiolipin synthase (CRLS1, Q9UJA2); Glycerol-3-phosphate acyltransferase

Genes in the diagram
GPAM

Metabolites
Coenzyme A; Cytidine monophosphate; Cytidine triphosphate; Dihydroxyacetone phosphate; Glycerol 3-phosphate; Hydrogen Ion; Linoleoyl-CoA; LysoPA(18:4(6Z,9Z,12Z,15Z)/0:0); NAD; NADH; PA(18:4(6Z,9Z,12Z,15Z)/18:2(9Z,12Z)); PG(16:0/16:0); Phosphate; Pyrophosphate; Stearidonoyl-CoA; Water

References
PMID 16678169, PMID 21173190, PMID 22409430, PMID 18238778, PMID 16460752, PMID 24549054, PMID 7772607, PMID 14702039, PMID 17974005